Pyrimidine synthesis in Bifidobacterium catenulatum DSM 16992
Subsystem of AGORA2 Bifidobacterium catenulatum DSM 16992, a genome-scale metabolic model of Bifidobacterium catenulatum DSM 16992, version 2.01. It holds 13 reactions and 20 genes.

1. Carbamoyl-Phosphate Synthase (Glutamine-Hydrolysing), EC 6.3.5.5
   2 ATP + L-glutamine + Water + Bicarbonate → 2 ADP + Carbamoyl phosphate + L-glutamate + 2 proton + hydrogenphosphate  (cytosol)
   Genes: 566552.6.1611_4.peg or 566552.6.1612_1.peg
   Rhea 18636; KEGG R00575; MetaNetX MNXR96485

2. aspartate carbamoyltransferase, EC 2.1.3.2
   L-aspartate + Carbamoyl phosphate → N-Carbamoyl-L-aspartate + proton + hydrogenphosphate  (cytosol)
   Genes: 566552.6.742_5.peg
   Rhea 20016; KEGG R01397; MetaNetX MNXR96080

3. Dihydroorotase, EC 3.5.2.3
   (S)-dihydroorotate + Water ⇌ N-Carbamoyl-L-aspartate + proton  (cytosol)
   Genes: 566552.6.740_6.peg
   Rhea 24299; KEGG R01993; MetaNetX MNXR97428

4. CTP Synthase (Glutamine), EC 6.3.4.2
   ATP + L-glutamine + Water + UTP → ADP + CTP + L-glutamate + 2 proton + hydrogenphosphate  (cytosol)
   Genes: 566552.6.851_19.peg
   Rhea 26429; KEGG R00573; MetaNetX MNXR96945

5. dihydoorotic acid dehydrogenase (quinone8), EC 1.3.5.2
   (S)-dihydroorotate + Ubiquinone-8 → Orotate + Ubiquinol-8  (cytosol)
   Genes: 566552.6.1031_7.peg or 566552.6.1502_7.peg
   MetaNetX MNXR68704

6. Orotidine-5-phosphate pyrophosphate phosphoribosyltransferase, EC 2.4.2.10
   Orotate + 5-Phospho-alpha-D-ribose 1-diphosphate → Orotidine 5-phosphate + Diphosphate  (cytosol)
   Genes: 566552.6.736_13.peg
   MetaNetX MNXR69599

7. Orotidine-5-Phosphate Decarboxylase, EC 4.1.1.23
   proton + Orotidine 5-phosphate → Carbon dioxide + UMP  (cytosol)
   Genes: 566552.6.1613_14.peg or 566552.6.739_14.peg
   Rhea 11599; KEGG R00965; MetaNetX MNXR102190

8. dihydroorotic acid (menaquinone-8), EC 1.3.5.2
   (S)-dihydroorotate + Menaquinone 8 → Menaquinol 8 + Orotate  (cytosol)
   Genes: 566552.6.1031_7.peg or 566552.6.1502_7.peg
   MetaNetX MNXR26702

9. (S)-Dihydroorotateoxygen oxidoreductase, EC 1.3.3.1
   (S)-dihydroorotate + O2 → Hydrogen peroxide + Orotate  (cytosol)
   Genes: 566552.4.peg.1013 or 566552.4.peg.1486 or (566552.4.peg.725 and 566552.4.peg.726)
   MetaNetX MNXR1569

10. Uridine Kinase (ATP:Uridine), EC 2.7.1.213, 2.7.1.48
   ATP + Uridine → ADP + proton + UMP  (cytosol)
   Genes: 566552.4.peg.1682
   KEGG R00964; MetaNetX MNXR105162

11. uridine kinase (GTP:Uridine), EC 2.7.1.48
   GTP + Uridine → GDP + proton + UMP  (cytosol)
   Genes: 566552.4.peg.1682
   KEGG R00968; MetaNetX MNXR105163

12. uridine kinase (ITP:Uridine), EC 2.7.1.48
   ITP(3-) + Uridine → proton + IDP(3-) + UMP  (cytosol)
   Genes: 566552.4.peg.1682
   KEGG R00970; MetaNetX MNXR105164

13. yUMP synthetase, EC 4.2.1.70
   alpha-D-Ribose 5-phosphate + uracil ⇌ Water + Pseudouridine 5-phosphate  (cytosol)
   Genes: 566552.4.peg.1208 and 566552.4.peg.1301 and 566552.4.peg.1309 and 566552.4.peg.356 and 566552.4.peg.629
   MetaNetX MNXR70083

Genes: 566552.6.742_5.peg, 566552.6.1611_4.peg, 566552.6.1612_1.peg, 566552.6.851_19.peg, 566552.6.1031_7.peg, 566552.6.1502_7.peg, 566552.4.peg.1013, 566552.4.peg.1486, 566552.4.peg.725, 566552.4.peg.726, 566552.6.740_6.peg, 566552.6.1613_14.peg, 566552.6.739_14.peg, 566552.6.736_13.peg, 566552.4.peg.1682, 566552.4.peg.1208, 566552.4.peg.1301, 566552.4.peg.1309, 566552.4.peg.356, 566552.4.peg.629